iLca334_548 (Fxe/biomodels): Glycolysis and Gluconeogenesis, including Archaeal enzymes | Formaldehyde assimilation: Ribulose monophosphate pathway | Glycolysis and Gluconeogenesis | Sucrose Metabolism
Organism: an organism or community that the file does not name
3 reactions and 1 gene.

1. D-Glucose-6-phosphate ketol-isomerase, EC 5.3.1.9
   D-glucose-6-phosphate <-> D-fructose-6-phosphate  (cytoplasm)
   Genes: peg1084

2. beta-D-Glucose 6-phosphate ketol-isomerase, EC 5.3.1.9
   beta-D-Glucose 6-phosphate <-> D-fructose-6-phosphate  (cytoplasm)
   Genes: peg1084

3. alpha-D-Glucose 6-phosphate ketol-isomerase, EC 5.1.3.15, 5.3.1.9
   D-glucose-6-phosphate <-> beta-D-Glucose 6-phosphate  (cytoplasm)
   Genes: peg1084